Cardiolipin Biosynthesis CL(13:0/i-15:0/i-15:0/25:0) (SMP0272301)

Organism: Mus musculus
Category: Metabolite Pathway / Metabolic

Summary
Cardiolipin (CL) is an important component of the inner mitochondrial membrane where it constitutes about 20% of the total lipid composition. It is essential for the optimal function of numerous enzymes that are involved in mitochondrial energy metabolism (Wikipedia). Cardiolipin biosynthesis occurs mainly in the mitochondria, but there also exists an alternative synthesis route for CDP-diacylglycerol that takes place in the endoplasmic reticulum. This second route may supplement this pathway. All membrane-localized enzymes are coloured dark green in the image. First, dihydroxyacetone phosphate (or glycerone phosphate) from glycolysis is used by the cytosolic enzyme glycerol-3-phosphate dehydrogenase [NAD(+)] to synthesize sn-glycerol 3-phosphate. Second, the mitochondrial outer membrane enzyme glycerol-3-phosphate acyltransferase esterifies an acyl-group to the sn-1 position of sn-glycerol 3-phosphate to form 1-acyl-sn-glycerol 3-phosphate (lysophosphatidic acid or LPA). Third, the enzyme 1-acyl-sn-glycerol-3-phosphate acyltransferase converts LPA into phosphatidic acid (PA or 1,2-diacyl-sn-glycerol 3-phosphate) by esterifying an acyl-group to the sn-2 position of the glycerol backbone. PA is then transferred to the inner mitochondrial membrane to continue cardiolipin synthesis. Fourth, magnesium-dependent phosphatidate cytidylyltransferase catalyzes the conversion of PA into CDP-diacylglycerol. Fifth, CDP-diacylglycerol--glycerol-3-phosphate 3-phosphatidyltransferase synthesizes phosphatidylglycerophosphate (PGP). Sixth, phosphatidylglycerophosphatase and protein-tyrosine phosphatase dephosphorylates PGP to form phosphatidylglycerol (PG). Last, cardiolipin synthase catalyzes the synthesis of cardiolipin by transferring a phosphatidyl group from a second CDP-diacylglycerol to PG. It requires a divalent metal cation cofactor.

References
PMID 3027100, PMID 3755721, PMID 3015943, PMID 1721057, PMID 16682971, PMID 16141072